Pathway: Biosynthesis of amino acids - Mannheimia haemolytica 89010807N
KEGG pathway mhaq01230
Organism: Mannheimia haemolytica 89010807N (Prokaryotes > Bacteria > other Gammaproteobacteria > Mannheimia)
Derived from the reference map by orthology, which does not show that the pathway is active here.
Class: Pathway map

This map presents a modular architecture of the biosynthesis pathways of twenty amino acids, which may be viewed as consisting of the core part and its extensions. The core part is the KEGG module for conversion of three-carbon compounds from glyceraldehyde-3P to pyruvate, together with the pathways around serine and glycine. This KEGG module is the most conserved one in the KEGG MODULE database and is found in almost all the completely sequenced genomes. The extensions are the pathways containing the reaction modules RM001, RM033, RM032, and RM002 for biosynthesis of branched-chain amino acids (left) and basic amino acids (bottom), and the pathways for biosynthesis of histidine and aromatic amino acids (top right). It is interesting to note that the so-called essential amino acids that cannot be synthesized in human and other organisms generally appear in these extensions. Furthermore, the bottom extension of basic amino acids appears to be most divergent containing multiple pathways for lysine biosynthesis and multiple gene sets for arginine biosynthesis.

Valine/isoleucine biosynthesis, pyruvate => valine / 2-oxobutanoate => isoleucine (module M00019, complete in this genome)
Step 1: Pyruvate => (S)-2-Acetolactate. (S)-2-Acetolactate + CO2 <=> 2 Pyruvate (R00226, EC 2.2.1.6). Catalysed by acetolactate synthase I/II/III large subunit: WC39_07145, WC39_11065; acetolactate synthase I/III small subunit: ilvH (WC39_07150); acetolactate synthase II small subunit: WC39_11070.
Step 2: (S)-2-Acetolactate <=> 3-Hydroxy-3-methyl-2-oxobutanoic acid (R05071, EC 1.1.1.86). Catalysed by ketol-acid reductoisomerase: WC39_11970.
Step 3: 3-Hydroxy-3-methyl-2-oxobutanoic acid => (R)-2,3-Dihydroxy-3-methylbutanoate. (R)-2,3-Dihydroxy-3-methylbutanoate + NADP+ <=> 3-Hydroxy-3-methyl-2-oxobutanoic acid + NADPH + H+ (R04440, EC 1.1.1.86). Catalysed by ketol-acid reductoisomerase: WC39_11970.
  Alternative to steps 2-3: (S)-2-Acetolactate => (R)-2,3-Dihydroxy-3-methylbutanoate. (R)-2,3-Dihydroxy-3-methylbutanoate + NADP+ <=> (S)-2-Acetolactate + NADPH + H+ (R04439, EC 1.1.1.86). Catalysed by ketol-acid reductoisomerase: WC39_11970.
Step 4: (R)-2,3-Dihydroxy-3-methylbutanoate => 3-Methyl-2-oxobutanoic acid. (R)-2,3-Dihydroxy-3-methylbutanoate <=> 3-Methyl-2-oxobutanoic acid + H2O (R04441, EC 4.2.1.9). Catalysed by dihydroxy-acid dehydratase: WC39_09895.
Step 5: 3-Methyl-2-oxobutanoic acid <=> L-Valine. L-Valine + 2-Oxoglutarate <=> 3-Methyl-2-oxobutanoic acid + L-Glutamate (R01214, EC 2.6.1.42). Catalysed by branched-chain amino acid aminotransferase: WC39_03670.
Step 6: New starting compound: 2-Oxobutanoate => (S)-2-Aceto-2-hydroxybutanoate. Pyruvate + 2-Oxobutanoate <=> (S)-2-Aceto-2-hydroxybutanoate + CO2 (R08648, EC 2.2.1.6). Catalysed by acetolactate synthase I/II/III large subunit: WC39_07145, WC39_11065; acetolactate synthase I/III small subunit: ilvH; acetolactate synthase II small subunit: WC39_11070.
Step 7: (S)-2-Aceto-2-hydroxybutanoate <=> (R)-3-Hydroxy-3-methyl-2-oxopentanoate (R05069, EC 1.1.1.86). Catalysed by ketol-acid reductoisomerase: WC39_11970.
Step 8: (R)-3-Hydroxy-3-methyl-2-oxopentanoate => (R)-2,3-Dihydroxy-3-methylpentanoate. (R)-2,3-Dihydroxy-3-methylpentanoate + NADP+ <=> (R)-3-Hydroxy-3-methyl-2-oxopentanoate + NADPH + H+ (R05068, EC 1.1.1.86). Catalysed by ketol-acid reductoisomerase: WC39_11970.
Step 9: (R)-2,3-Dihydroxy-3-methylpentanoate => (S)-3-Methyl-2-oxopentanoic acid. (R)-2,3-Dihydroxy-3-methylpentanoate <=> (S)-3-Methyl-2-oxopentanoic acid + H2O (R05070, EC 4.2.1.9). Catalysed by dihydroxy-acid dehydratase: WC39_09895.
Step 10: (S)-3-Methyl-2-oxopentanoic acid <=> L-Isoleucine. L-Isoleucine + 2-Oxoglutarate <=> (S)-3-Methyl-2-oxopentanoic acid + L-Glutamate (R02199, EC 2.6.1.42). Catalysed by branched-chain amino acid aminotransferase: WC39_03670.

Lysine biosynthesis, succinyl-DAP pathway, aspartate => lysine (module M00016, complete in this genome)
Step 1: L-Aspartate => 4-Phospho-L-aspartate. ATP + L-Aspartate <=> ADP + 4-Phospho-L-aspartate (R00480, EC 2.7.2.4). Catalysed by aspartate kinase: WC39_06765; bifunctional aspartokinase / homoserine dehydrogenase 1: thrA (WC39_03885).
Step 2: 4-Phospho-L-aspartate => L-Aspartate 4-semialdehyde. L-Aspartate 4-semialdehyde + Orthophosphate + NADP+ <=> 4-Phospho-L-aspartate + NADPH + H+ (R02291, EC 1.2.1.11). Catalysed by aspartate-semialdehyde dehydrogenase: WC39_08560.
Step 3: L-Aspartate 4-semialdehyde => (2S,4S)-4-Hydroxy-2,3,4,5-tetrahydrodipicolinate. L-Aspartate 4-semialdehyde + Pyruvate <=> (2S,4S)-4-Hydroxy-2,3,4,5-tetrahydrodipicolinate + H2O (R10147, EC 4.3.3.7). Catalysed by 4-hydroxy-tetrahydrodipicolinate synthase: WC39_09805.
Step 4: (2S,4S)-4-Hydroxy-2,3,4,5-tetrahydrodipicolinate => 2,3,4,5-Tetrahydrodipicolinate. 2,3,4,5-Tetrahydrodipicolinate + NAD+ + H2O <=> (2S,4S)-4-Hydroxy-2,3,4,5-tetrahydrodipicolinate + NADH + H+ (R04198, EC 1.17.1.8). Catalysed by 4-hydroxy-tetrahydrodipicolinate reductase: WC39_07050. Alternatively: 2,3,4,5-Tetrahydrodipicolinate + NADP+ + H2O <=> (2S,4S)-4-Hydroxy-2,3,4,5-tetrahydrodipicolinate + NADPH + H+ (R04199, EC 1.17.1.8). Catalysed by 4-hydroxy-tetrahydrodipicolinate reductase: WC39_07050.
Step 5: 2,3,4,5-Tetrahydrodipicolinate => N-Succinyl-2-L-amino-6-oxoheptanedioate. Succinyl-CoA + 2,3,4,5-Tetrahydrodipicolinate + H2O <=> CoA + N-Succinyl-2-L-amino-6-oxoheptanedioate (R04365, EC 2.3.1.117). Catalysed by 2,3,4,5-tetrahydropyridine-2,6-dicarboxylate N-succinyltransferase: dapD (WC39_12770).
Step 6: N-Succinyl-2-L-amino-6-oxoheptanedioate => N-Succinyl-LL-2,6-diaminoheptanedioate. N-Succinyl-LL-2,6-diaminoheptanedioate + 2-Oxoglutarate <=> N-Succinyl-2-L-amino-6-oxoheptanedioate + L-Glutamate (R04475, EC 2.6.1.17). Catalysed by acetylornithine/N-succinyldiaminopimelate aminotransferase: WC39_04115.
Step 7: N-Succinyl-LL-2,6-diaminoheptanedioate => LL-2,6-Diaminoheptanedioate. N-Succinyl-LL-2,6-diaminoheptanedioate + H2O <=> Succinate + LL-2,6-Diaminoheptanedioate (R02734, EC 3.5.1.18). Catalysed by succinyl-diaminopimelate desuccinylase: WC39_01715.
Step 8: LL-2,6-Diaminoheptanedioate <=> meso-2,6-Diaminoheptanedioate (R02735, EC 5.1.1.7). Catalysed by diaminopimelate epimerase: dapF (WC39_13425).
Step 9: meso-2,6-Diaminoheptanedioate => L-Lysine. meso-2,6-Diaminoheptanedioate <=> L-Lysine + CO2 (R00451, EC 4.1.1.20). Catalysed by diaminopimelate decarboxylase: WC39_00805.

Methionine biosynthesis, aspartate => homoserine => methionine (module M00017, complete in this genome)
Step 1: L-Aspartate => 4-Phospho-L-aspartate. Reaction R00480 (WC39_06765, thrA), as in step 1 of module M00016.
Step 2: 4-Phospho-L-aspartate => L-Aspartate 4-semialdehyde. Reaction R02291 (WC39_08560), as in step 2 of module M00016.
Step 3: L-Aspartate 4-semialdehyde => L-Homoserine. L-Homoserine + NAD+ <=> L-Aspartate 4-semialdehyde + NADH + H+ (R01773, EC 1.1.1.3). Catalysed by bifunctional aspartokinase / homoserine dehydrogenase 1: thrA. Alternatively: L-Homoserine + NADP+ <=> L-Aspartate 4-semialdehyde + NADPH + H+ (R01775, EC 1.1.1.3). Catalysed by bifunctional aspartokinase / homoserine dehydrogenase 1: thrA.
Step 4: L-Homoserine => O-Succinyl-L-homoserine. Succinyl-CoA + L-Homoserine <=> CoA + O-Succinyl-L-homoserine (R01777, EC 2.3.1.46). Catalysed by homoserine O-acetyltransferase/O-succinyltransferase: WC39_05725.
Step 5: O-Succinyl-L-homoserine => L-Cystathionine. O-Succinyl-L-homoserine + L-Cysteine <=> L-Cystathionine + Succinate (R03260, EC 2.5.1.48). Catalysed by cystathionine gamma-synthase: WC39_07055.
Step 6: From the product of step 3: L-Homoserine => O-Phospho-L-homoserine. ATP + L-Homoserine <=> ADP + O-Phospho-L-homoserine (R01771, EC 2.7.1.39). Catalysed by homoserine kinase: WC39_03880.
Step 7: O-Phospho-L-homoserine => L-Cystathionine. Reaction R13363. No gene is listed for this step.
Step 8: L-Cystathionine => L-Homocysteine. L-Cystathionine + H2O <=> L-Homocysteine + Ammonia + Pyruvate (R01286, EC 4.4.1.13). Catalysed by cysteine-S-conjugate beta-lyase: WC39_09685.
Step 9: L-Homocysteine => L-Methionine. 5-Methyltetrahydrofolate + L-Homocysteine <=> Tetrahydrofolate + L-Methionine (R00946, EC 2.1.1.13). Catalysed by 5-methyltetrahydrofolate--homocysteine methyltransferase: WC39_10590. Alternatively: 5-Methyltetrahydropteroyltri-L-glutamate + L-Homocysteine <=> Tetrahydropteroyltri-L-glutamate + L-Methionine (R04405, EC 2.1.1.14). Catalysed by 5-methyltetrahydropteroyltriglutamate--homocysteine methyltransferase: WC39_03205, WC39_09690.

Histidine biosynthesis, PRPP => histidine (module M00026, complete in this genome)
Step 1: 5-Phospho-alpha-D-ribose 1-diphosphate => 1-(5-Phospho-D-ribosyl)-ATP. 1-(5-Phospho-D-ribosyl)-ATP + Diphosphate <=> ATP + 5-Phospho-alpha-D-ribose 1-diphosphate (R01071, EC 2.4.2.17). Catalysed by ATP phosphoribosyltransferase: hisG (WC39_11960).
Step 2: 1-(5-Phospho-D-ribosyl)-ATP => Phosphoribosyl-AMP. 1-(5-Phospho-D-ribosyl)-ATP + H2O <=> Phosphoribosyl-AMP + Diphosphate (R04035, EC 3.6.1.31). Catalysed by phosphoribosyl-AMP cyclohydrolase / phosphoribosyl-ATP pyrophosphohydrolase: WC39_02350.
Step 3: Phosphoribosyl-AMP => 5-(5-Phospho-D-ribosylaminoformimino)-1-(5-phosphoribosyl)-imidazole-4-carboxamide. Phosphoribosyl-AMP + H2O <=> 5-(5-Phospho-D-ribosylaminoformimino)-1-(5-phosphoribosyl)-imidazole-4-carboxamide (R04037, EC 3.5.4.19). Catalysed by phosphoribosyl-AMP cyclohydrolase / phosphoribosyl-ATP pyrophosphohydrolase: WC39_02350.
Step 4: 5-(5-Phospho-D-ribosylaminoformimino)-1-(5-phosphoribosyl)-imidazole-4-carboxamide <=> N-(5'-Phospho-D-1'-ribulosylformimino)-5-amino-1-(5''-phospho-D-ribosyl)-4-imidazolecarboxamide (R04640, EC 5.3.1.16). Catalysed by phosphoribosylformimino-5-aminoimidazole carboxamide ribotide isomerase: WC39_02335.
Step 5: N-(5'-Phospho-D-1'-ribulosylformimino)-5-amino-1-(5''-phospho-D-ribosyl)-4-imidazolecarboxamide => D-erythro-1-(Imidazol-4-yl)glycerol 3-phosphate. N-(5'-Phospho-D-1'-ribulosylformimino)-5-amino-1-(5''-phospho-D-ribosyl)-4-imidazolecarboxamide + L-Glutamine <=> D-erythro-1-(Imidazol-4-yl)glycerol 3-phosphate + 1-(5'-Phosphoribosyl)-5-amino-4-imidazolecarboxamide + L-Glutamate (R04558, EC 4.3.2.10). Catalysed by imidazole glycerol-phosphate synthase subunit HisF: WC39_02340; imidazole glycerol-phosphate synthase subunit HisH: WC39_02325.
Step 6: D-erythro-1-(Imidazol-4-yl)glycerol 3-phosphate => 3-(Imidazol-4-yl)-2-oxopropyl phosphate. D-erythro-1-(Imidazol-4-yl)glycerol 3-phosphate <=> 3-(Imidazol-4-yl)-2-oxopropyl phosphate + H2O (R03457, EC 4.2.1.19). Catalysed by imidazoleglycerol-phosphate dehydratase / histidinol-phosphatase: WC39_02310.
Step 7: 3-(Imidazol-4-yl)-2-oxopropyl phosphate => L-Histidinol phosphate. L-Histidinol phosphate + 2-Oxoglutarate <=> 3-(Imidazol-4-yl)-2-oxopropyl phosphate + L-Glutamate (R03243, EC 2.6.1.9). Catalysed by histidinol-phosphate aminotransferase: WC39_02305, WC39_07785.
Step 8: L-Histidinol phosphate => L-Histidinol. L-Histidinol phosphate + H2O <=> L-Histidinol + Orthophosphate (R03013, EC 3.1.3.15). Catalysed by imidazoleglycerol-phosphate dehydratase / histidinol-phosphatase: WC39_02310.
Step 9: L-Histidinol => L-Histidinal. L-Histidinol + NAD+ <=> L-Histidinal + NADH + H+ (R03012, EC 1.1.1.23). Catalysed by histidinol dehydrogenase: hisD (WC39_11955).
Step 10: L-Histidinal => L-Histidine. L-Histidinal + H2O + NAD+ <=> L-Histidine + NADH + H+ (R01163, EC 1.1.1.23). Catalysed by histidinol dehydrogenase: hisD.

Shikimate pathway, phosphoenolpyruvate + erythrose-4P => chorismate (module M00022, complete in this genome)
Step 1: Phosphoenolpyruvate + D-Erythrose 4-phosphate => 2-Dehydro-3-deoxy-D-arabino-heptonate 7-phosphate. Phosphoenolpyruvate + D-Erythrose 4-phosphate + H2O <=> 2-Dehydro-3-deoxy-D-arabino-heptonate 7-phosphate + Orthophosphate (R01826, EC 2.5.1.54). Catalysed by 3-deoxy-7-phosphoheptulonate synthase: WC39_03640, WC39_07230.
Step 2: 2-Dehydro-3-deoxy-D-arabino-heptonate 7-phosphate => 3-Dehydroquinate. 2-Dehydro-3-deoxy-D-arabino-heptonate 7-phosphate <=> 3-Dehydroquinate + Orthophosphate (R03083, EC 4.2.3.4). Catalysed by 3-dehydroquinate synthase: WC39_03785.
Step 3: 3-Dehydroquinate => 3-Dehydroshikimate. 3-Dehydroquinate <=> 3-Dehydroshikimate + H2O (R03084, EC 4.2.1.10). Catalysed by 3-dehydroquinate dehydratase II: WC39_12780.
Step 4: 3-Dehydroshikimate => Shikimate. Shikimate + NADP+ <=> 3-Dehydroshikimate + NADPH + H+ (R02413, EC 1.1.1.25). Catalysed by shikimate dehydrogenase: WC39_03055.
Step 5: Shikimate => Shikimate 3-phosphate. ATP + Shikimate <=> ADP + Shikimate 3-phosphate (R02412, EC 2.7.1.71). Catalysed by shikimate kinase: aroK (WC39_03780).
Step 6: Shikimate 3-phosphate => 5-O-(1-Carboxyvinyl)-3-phosphoshikimate. Phosphoenolpyruvate + Shikimate 3-phosphate <=> Orthophosphate + 5-O-(1-Carboxyvinyl)-3-phosphoshikimate (R03460, EC 2.5.1.19). Catalysed by 3-phosphoshikimate 1-carboxyvinyltransferase: WC39_07780.
Step 7: 5-O-(1-Carboxyvinyl)-3-phosphoshikimate => Chorismate. 5-O-(1-Carboxyvinyl)-3-phosphoshikimate <=> Chorismate + Orthophosphate (R01714, EC 4.2.3.5). Catalysed by chorismate synthase: WC39_08515.

Tryptophan biosynthesis, chorismate => tryptophan (module M00023, complete in this genome)
Step 1: Chorismate => Anthranilate. Chorismate + Ammonia <=> Anthranilate + Pyruvate + H2O (R00985, EC 4.1.3.27). Catalysed by anthranilate synthase component I: WC39_10455; anthranilate synthase component II: WC39_10460. Alternatively: Chorismate + L-Glutamine <=> Anthranilate + Pyruvate + L-Glutamate (R00986, EC 4.1.3.27). Catalysed by anthranilate synthase component I: WC39_10455; anthranilate synthase component II: WC39_10460.
Step 2: Anthranilate => N-(5-Phospho-D-ribosyl)anthranilate. N-(5-Phospho-D-ribosyl)anthranilate + Diphosphate <=> Anthranilate + 5-Phospho-alpha-D-ribose 1-diphosphate (R01073, EC 2.4.2.18). Catalysed by anthranilate phosphoribosyltransferase: WC39_10470.
Step 3: N-(5-Phospho-D-ribosyl)anthranilate <=> 1-(2-Carboxyphenylamino)-1-deoxy-D-ribulose 5-phosphate (R03509, EC 5.3.1.24). Catalysed by indole-3-glycerol phosphate synthase / phosphoribosylanthranilate isomerase: WC39_08730.
Step 4: 1-(2-Carboxyphenylamino)-1-deoxy-D-ribulose 5-phosphate => Indoleglycerol phosphate. 1-(2-Carboxyphenylamino)-1-deoxy-D-ribulose 5-phosphate <=> Indoleglycerol phosphate + CO2 + H2O (R03508, EC 4.1.1.48). Catalysed by indole-3-glycerol phosphate synthase / phosphoribosylanthranilate isomerase: WC39_08730.
Step 5: Indoleglycerol phosphate => L-Tryptophan. L-Serine + Indoleglycerol phosphate <=> L-Tryptophan + D-Glyceraldehyde 3-phosphate + H2O (R02722, EC 4.2.1.20). Catalysed by tryptophan synthase alpha chain: WC39_05690; tryptophan synthase beta chain: WC39_05695.

Glycolysis, core module involving three-carbon compounds (module M00002, complete in this genome)
Step 1: Glycerone phosphate <=> D-Glyceraldehyde 3-phosphate. D-Glyceraldehyde 3-phosphate <=> Glycerone phosphate (R01015, EC 5.3.1.1). Catalysed by triosephosphate isomerase (TIM): WC39_02075.
Step 2: D-Glyceraldehyde 3-phosphate <=> 3-Phospho-D-glyceroyl phosphate. D-Glyceraldehyde 3-phosphate + Orthophosphate + NAD+ <=> 3-Phospho-D-glyceroyl phosphate + NADH + H+ (R01061, EC 1.2.1.12). Catalysed by glyceraldehyde 3-phosphate dehydrogenase (phosphorylating): WC39_06170.
Step 3: 3-Phospho-D-glyceroyl phosphate <=> 3-Phospho-D-glycerate. ATP + 3-Phospho-D-glycerate <=> ADP + 3-Phospho-D-glyceroyl phosphate (R01512, EC 2.7.2.3). Catalysed by phosphoglycerate kinase: WC39_03800.
Step 4: 3-Phospho-D-glycerate <=> 2-Phospho-D-glycerate. 2-Phospho-D-glycerate <=> 3-Phospho-D-glycerate (R01518, EC 5.4.2.11). Catalysed by 2,3-bisphosphoglycerate-dependent phosphoglycerate mutase: gpmA (WC39_05100).
Step 5: 2-Phospho-D-glycerate <=> Phosphoenolpyruvate. 2-Phospho-D-glycerate <=> Phosphoenolpyruvate + H2O (R00658, EC 4.2.1.11). Catalysed by enolase 1/2/3: eno (WC39_09965).
Step 6: Phosphoenolpyruvate => Pyruvate. ATP + Pyruvate <=> ADP + Phosphoenolpyruvate (R00200, EC 2.7.1.40). Catalysed by pyruvate kinase: WC39_03630.

Ornithine biosynthesis, glutamate => ornithine (module M00028, complete in this genome)
Step 1: L-Glutamate => N-Acetyl-L-glutamate. Acetyl-CoA + L-Glutamate <=> CoA + N-Acetyl-L-glutamate (R00259, EC 2.3.1.1). Catalysed by amino-acid N-acetyltransferase: WC39_07165.
Step 2: N-Acetyl-L-glutamate => N-Acetyl-L-glutamate 5-phosphate. ATP + N-Acetyl-L-glutamate <=> ADP + N-Acetyl-L-glutamate 5-phosphate (R02649, EC 2.7.2.8). Catalysed by acetylglutamate kinase: WC39_04110.
Step 3: N-Acetyl-L-glutamate 5-phosphate => N-Acetyl-L-glutamate 5-semialdehyde. N-Acetyl-L-glutamate 5-semialdehyde + Orthophosphate + NADP+ <=> N-Acetyl-L-glutamate 5-phosphate + NADPH + H+ (R03443, EC 1.2.1.38). Catalysed by N-acetyl-gamma-glutamyl-phosphate reductase: WC39_04105.
Step 4: N-Acetyl-L-glutamate 5-semialdehyde => N-Acetylornithine. N-Acetylornithine + 2-Oxoglutarate <=> N-Acetyl-L-glutamate 5-semialdehyde + L-Glutamate (R02283, EC 2.6.1.11). Catalysed by acetylornithine/N-succinyldiaminopimelate aminotransferase: WC39_04115.
Step 5: N-Acetylornithine => L-Ornithine. N-Acetylornithine + H2O <=> Acetate + L-Ornithine (R00669, EC 3.5.1.16). Catalysed by acetylornithine deacetylase: WC39_02715.

Pentose phosphate pathway, non-oxidative phase, fructose-6P => ribose-5P (module M00007, complete in this genome)
Step 1: D-Fructose 6-phosphate + D-Glyceraldehyde 3-phosphate <=> D-Erythrose 4-phosphate + D-Xylulose 5-phosphate (R01067, EC 2.2.1.1). Catalysed by transketolase: WC39_09660.
Step 2: D-Erythrose 4-phosphate + D-Fructose 6-phosphate <=> Sedoheptulose 7-phosphate + D-Glyceraldehyde 3-phosphate. Sedoheptulose 7-phosphate + D-Glyceraldehyde 3-phosphate <=> D-Erythrose 4-phosphate + D-Fructose 6-phosphate (R08575, EC 2.2.1.2). Catalysed by transaldolase: WC39_01460.
Step 3: Sedoheptulose 7-phosphate + D-Glyceraldehyde 3-phosphate <=> D-Ribose 5-phosphate + D-Xylulose 5-phosphate (R01641, EC 2.2.1.1). Catalysed by transketolase: WC39_09660.
Step 4: D-Xylulose 5-phosphate <=> D-Ribulose 5-phosphate. D-Ribulose 5-phosphate <=> D-Xylulose 5-phosphate (R01529, EC 5.1.3.1). Catalysed by ribulose-phosphate 3-epimerase: WC39_02025.
Step 5: D-Ribulose 5-phosphate <=> D-Ribose 5-phosphate. D-Ribose 5-phosphate <=> D-Ribulose 5-phosphate (R01056, EC 5.3.1.6). Catalysed by ribose 5-phosphate isomerase A: WC39_11640.

Serine biosynthesis, glycerate-3P => serine (module M00020, complete in this genome)
Step 1: 3-Phospho-D-glycerate <=> 3-Phosphonooxypyruvate. 3-Phospho-D-glycerate + NAD+ <=> 3-Phosphonooxypyruvate + NADH + H+ (R01513, EC 1.1.1.95). Catalysed by D-3-phosphoglycerate dehydrogenase / 2-oxoglutarate reductase: WC39_11635.
Step 2: 3-Phosphonooxypyruvate <=> O-Phospho-L-serine. O-Phospho-L-serine + 2-Oxoglutarate <=> 3-Phosphonooxypyruvate + L-Glutamate (R04173, EC 2.6.1.52). Catalysed by phosphoserine aminotransferase: WC39_07760.
Step 3: O-Phospho-L-serine => L-Serine. O-Phospho-L-serine + H2O <=> L-Serine + Orthophosphate (R00582, EC 3.1.3.3). Catalysed by phosphoserine phosphatase: WC39_03000.

Citrate cycle, first carbon oxidation, oxaloacetate => 2-oxoglutarate (module M00010, complete in this genome)
Step 1: Oxaloacetate + Acetyl-CoA => Citrate. Citrate + CoA <=> Acetyl-CoA + H2O + Oxaloacetate (R00351, EC 2.3.3.1). Catalysed by citrate synthase: gltA (WC39_07005).
Step 2: Citrate => Isocitrate. Citrate <=> cis-Aconitate + H2O (R01325, EC 4.2.1.3). Catalysed by aconitate hydratase 2 / 2-methylisocitrate dehydratase: WC39_07015. Then: Isocitrate <=> cis-Aconitate + H2O (R01900, EC 4.2.1.3). Catalysed by aconitate hydratase 2 / 2-methylisocitrate dehydratase: WC39_07015. Alternatively: Citrate <=> Isocitrate (R01324, EC 4.2.1.3). Catalysed by aconitate hydratase 2 / 2-methylisocitrate dehydratase: WC39_07015.
Step 3: Isocitrate => 2-Oxoglutarate. Isocitrate + NADP+ <=> Oxalosuccinate + NADPH + H+ (R01899, EC 1.1.1.42). Catalysed by isocitrate dehydrogenase: WC39_07010. Then: Oxalosuccinate <=> 2-Oxoglutarate + CO2 (R00268, EC 1.1.1.42). Catalysed by isocitrate dehydrogenase: WC39_07010. Alternatively: Isocitrate + NADP+ <=> 2-Oxoglutarate + CO2 + NADPH + H+ (R00267, EC 1.1.1.42). Catalysed by isocitrate dehydrogenase: WC39_07010.

Proline biosynthesis, glutamate => proline (module M00015, complete in this genome)
Step 1: L-Glutamate => L-Glutamyl 5-phosphate. ATP + L-Glutamate <=> ADP + L-Glutamyl 5-phosphate (R00239, EC 2.7.2.11). Catalysed by glutamate 5-kinase: WC39_08855, WC39_09130.
Step 2: L-Glutamyl 5-phosphate => L-Glutamate 5-semialdehyde. L-Glutamate 5-semialdehyde + Orthophosphate + NADP+ <=> L-Glutamyl 5-phosphate + NADPH + H+ (R03313, EC 1.2.1.41). Catalysed by glutamate-5-semialdehyde dehydrogenase: WC39_01805.
Step 3: L-Glutamate 5-semialdehyde => (S)-1-Pyrroline-5-carboxylate. L-Glutamate 5-semialdehyde <=> (S)-1-Pyrroline-5-carboxylate + H2O (R03314). Non-enzymatic.
Step 4: (S)-1-Pyrroline-5-carboxylate => L-Proline. L-Proline + NADP+ <=> (S)-1-Pyrroline-5-carboxylate + NADPH + H+ (R01251, EC 1.5.1.2). Catalysed by pyrroline-5-carboxylate reductase: WC39_02735.

Arginine biosynthesis, ornithine => arginine (module M00844, complete in this genome)
Step 1: Carbamoyl phosphate + L-Ornithine => L-Citrulline. Carbamoyl phosphate + L-Ornithine <=> Orthophosphate + L-Citrulline (R01398, EC 2.1.3.3). Catalysed by ornithine carbamoyltransferase: WC39_01900.
Step 2: L-Citrulline + L-Aspartate => N-(L-Arginino)succinate. ATP + L-Citrulline + L-Aspartate <=> AMP + Diphosphate + N-(L-Arginino)succinate (R01954, EC 6.3.4.5). Catalysed by argininosuccinate synthase: WC39_08375.
Step 3: N-(L-Arginino)succinate => L-Arginine + Fumarate. N-(L-Arginino)succinate <=> Fumarate + L-Arginine (R01086, EC 4.3.2.1). Catalysed by argininosuccinate lyase: WC39_02905.

Cysteine biosynthesis, serine => cysteine (module M00021, complete in this genome)
Step 1: L-Serine => O-Acetyl-L-serine. L-Serine + Acetyl-CoA <=> O-Acetyl-L-serine + CoA (R00586, EC 2.3.1.30). Catalysed by serine O-acetyltransferase: WC39_02205.
Step 2: O-Acetyl-L-serine + Hydrogen sulfide => L-Cysteine. O-Acetyl-L-serine + Hydrogen sulfide <=> L-Cysteine + Acetate (R00897, EC 2.5.1.47). Catalysed by cysteine synthase: WC39_04170.

Phenylalanine biosynthesis, chorismate => phenylpyruvate => phenylalanine (module M00024, partly present)
Step 1: Chorismate <=> Prephenate (R01715, EC 5.4.99.5). Catalysed by chorismate mutase / prephenate dehydratase: pheA (WC39_10645); chorismate mutase / prephenate dehydrogenase: WC39_03645.
Step 2: Prephenate => Phenylpyruvate. Prephenate <=> Phenylpyruvate + H2O + CO2 (R01373, EC 4.2.1.51). Catalysed by chorismate mutase / prephenate dehydratase: pheA.
Step 3: Phenylpyruvate => L-Phenylalanine. L-Phenylalanine + 2-Oxoglutarate <=> Phenylpyruvate + L-Glutamate (R00694, EC 2.6.1.1, 2.6.1.9). Catalysed by aspartate aminotransferase: WC39_06930; histidinol-phosphate aminotransferase: WC39_02305, WC39_07785.

Tyrosine biosynthesis, chorismate => HPP => tyrosine (module M00025, partly present)
Step 1: Chorismate => Prephenate. Reaction R01715 (pheA, WC39_03645), as in step 1 of module M00024.
Step 2: Prephenate => 3-(4-Hydroxyphenyl)pyruvate. Prephenate + NAD+ <=> 3-(4-Hydroxyphenyl)pyruvate + CO2 + NADH + H+ (R01728, EC 1.3.1.12). Catalysed by chorismate mutase / prephenate dehydrogenase: WC39_03645.
Step 3: 3-(4-Hydroxyphenyl)pyruvate => L-Tyrosine. L-Tyrosine + 2-Oxoglutarate <=> 3-(4-Hydroxyphenyl)pyruvate + L-Glutamate (R00734, EC 2.6.1.1, 2.6.1.9). Catalysed by aspartate aminotransferase: WC39_06930; histidinol-phosphate aminotransferase: WC39_02305, WC39_07785.

Isoleucine biosynthesis, pyruvate => 2-oxobutanoate (module M00535, partly present)
Step 1: Pyruvate => (R)-2-Methylmalate. Reaction R07399. No gene is listed for this step.
Step 2: (R)-2-Methylmalate => 2-Methylmaleate. (R)-2-Methylmalate <=> 2-Methylmaleate + H2O (R03896, EC 4.2.1.35). Catalysed by 3-isopropylmalate/(R)-2-methylmalate dehydratase large subunit: WC39_11275; 3-isopropylmalate/(R)-2-methylmalate dehydratase small subunit: leuD (WC39_11280).
Step 3: 2-Methylmaleate => D-erythro-3-Methylmalate. 2-Methylmaleate + H2O <=> D-erythro-3-Methylmalate (R03898, EC 4.2.1.35). Catalysed by 3-isopropylmalate/(R)-2-methylmalate dehydratase large subunit: WC39_11275; 3-isopropylmalate/(R)-2-methylmalate dehydratase small subunit: leuD.
Step 4: D-erythro-3-Methylmalate => 2-Oxobutanoate. 2-Oxobutanoate + CO2 + NADH + H+ <=> D-erythro-3-Methylmalate + NAD+ (R00994, EC 1.1.1.85). Catalysed by 3-isopropylmalate dehydrogenase: WC39_06160.

Cysteine biosynthesis, methionine => cysteine (module M00609, partly present)
Step 1: L-Methionine => S-Adenosyl-L-methionine. Orthophosphate + Diphosphate + S-Adenosyl-L-methionine <=> ATP + L-Methionine + H2O (R00177, EC 2.5.1.6). Catalysed by S-adenosylmethionine synthetase: WC39_10125.
Step 2: S-Adenosyl-L-methionine => S-Adenosyl-L-homocysteine. Reaction R10404. No gene is listed for this step.
Step 3: S-Adenosyl-L-homocysteine => S-Ribosyl-L-homocysteine. S-Adenosyl-L-homocysteine + H2O <=> S-Ribosyl-L-homocysteine + Adenine (R00194, EC 3.2.2.9). Catalysed by adenosylhomocysteine nucleosidase: WC39_01180.
Step 4: S-Ribosyl-L-homocysteine => L-Homocysteine. S-Ribosyl-L-homocysteine <=> (S)-4,5-Dihydroxypentane-2,3-dione + L-Homocysteine (R01291, EC 4.4.1.21). Catalysed by S-ribosylhomocysteine lyase: WC39_02945.
Step 5: L-Homocysteine => L-Cystathionine. Reaction R10305. No gene is listed for this step.
Step 6: L-Cystathionine => L-Cysteine. Reaction R01001. No gene is listed for this step.

Formaldehyde assimilation, ribulose monophosphate pathway (module M00345, partly present)
Step 1: D-Ribulose 5-phosphate + Formaldehyde <=> D-arabino-Hex-3-ulose 6-phosphate. Reaction R05338. No gene is listed for this step.
Step 2: D-arabino-Hex-3-ulose 6-phosphate <=> D-Fructose 6-phosphate. Reaction R05339. No gene is listed for this step.
Step 3: D-Fructose 6-phosphate <=> D-Fructose 1,6-bisphosphate. ATP + D-Fructose 6-phosphate <=> ADP + D-Fructose 1,6-bisphosphate (R00756, EC 2.7.1.11). Catalysed by 6-phosphofructokinase 1: WC39_04600.
Step 4: D-Fructose 1,6-bisphosphate <=> D-Glyceraldehyde 3-phosphate. D-Fructose 1,6-bisphosphate <=> Glycerone phosphate + D-Glyceraldehyde 3-phosphate (R01068, EC 4.1.2.13). Catalysed by fructose-bisphosphate aldolase, class II: WC39_03805.

Further reactions
  N-Acetyl-L-citrulline => L-Citrulline. N-Acetyl-L-citrulline + H2O <=> Acetate + L-Citrulline (R09107, EC 3.5.1.16). Catalysed by acetylornithine deacetylase: WC39_02715.
  L-Threonine => 2-Oxobutanoate. L-Threonine <=> 2-Oxobutanoate + Ammonia (R00996, EC 4.3.1.19). Catalysed by threonine dehydratase: WC39_11650.
  O-Phospho-L-homoserine => L-Threonine. O-Phospho-L-homoserine + H2O <=> L-Threonine + Orthophosphate (R01466, EC 4.2.3.1). Catalysed by threonine synthase: WC39_12000.
  L-Arogenate => L-Phenylalanine. L-Arogenate <=> L-Phenylalanine + H2O + CO2 (R00691, EC 4.2.1.51). Catalysed by chorismate mutase / prephenate dehydratase: pheA.
  D-Ribose 5-phosphate => 5-Phospho-alpha-D-ribose 1-diphosphate. ATP + D-Ribose 5-phosphate <=> AMP + 5-Phospho-alpha-D-ribose 1-diphosphate (R01049, EC 2.7.6.1). Catalysed by ribose-phosphate pyrophosphokinase: WC39_07855.
  L-Aspartate 4-semialdehyde => L-2,4-Diaminobutanoate. L-Glutamate + L-Aspartate 4-semialdehyde <=> 2-Oxoglutarate + L-2,4-Diaminobutanoate (R06977, EC 2.6.1.76). Catalysed by diaminobutyrate-2-oxoglutarate transaminase: WC39_12200.
  3-Methyl-2-oxobutanoic acid => alpha-Isopropylmalate. alpha-Isopropylmalate + CoA <=> Acetyl-CoA + 3-Methyl-2-oxobutanoic acid + H2O (R01213, EC 2.3.3.13). Catalysed by 2-isopropylmalate synthase: WC39_09480.
  alpha-Isopropylmalate => (2R,3S)-3-Isopropylmalate. (2R,3S)-3-Isopropylmalate <=> alpha-Isopropylmalate (R10170, EC 4.2.1.33). Catalysed by 3-isopropylmalate/(R)-2-methylmalate dehydratase large subunit: WC39_11275; 3-isopropylmalate/(R)-2-methylmalate dehydratase small subunit: leuD.
  (2R,3S)-3-Isopropylmalate => 4-Methyl-2-oxopentanoate. (2R,3S)-3-Isopropylmalate + NAD+ <=> 4-Methyl-2-oxopentanoate + CO2 + NADH + H+ (R10052, EC 1.1.1.85). Catalysed by 3-isopropylmalate dehydrogenase: WC39_06160.
  L-Aspartate <=> Oxaloacetate. L-Aspartate + 2-Oxoglutarate <=> Oxaloacetate + L-Glutamate (R00355, EC 2.6.1.1). Catalysed by aspartate aminotransferase: WC39_06930.
  L-Aspartate => L-Asparagine. ATP + L-Aspartate + Ammonia <=> AMP + Diphosphate + L-Asparagine (R00483, EC 6.3.1.1). Catalysed by aspartate--ammonia ligase: WC39_00115.
  L-Glutamate => L-Glutamine. ATP + L-Glutamate + Ammonia <=> ADP + Orthophosphate + L-Glutamine (R00253, EC 6.3.1.2). Catalysed by glutamine synthetase: glnA (WC39_01275).
  Glycine <=> L-Serine. 5,10-Methylenetetrahydrofolate + Glycine + H2O <=> Tetrahydrofolate + L-Serine (R00945, EC 2.1.2.1). Catalysed by glycine hydroxymethyltransferase: glyA (WC39_03215).
  L-Serine => Pyruvate. L-Serine <=> Pyruvate + Ammonia (R00220, EC 4.3.1.17, 4.3.1.19). Catalysed by L-serine dehydratase: WC39_09795; threonine dehydratase: WC39_11650.
  2-Oxoglutarate <=> L-Glutamate. L-Alanine + 2-Oxoglutarate <=> Pyruvate + L-Glutamate (R00258, EC 2.6.1.2). Catalysed by alanine-synthesizing transaminase: WC39_03985.
  (S)-1-Pyrroline-5-carboxylate => L-Proline. L-Proline + NAD+ <=> (S)-1-Pyrroline-5-carboxylate + NADH + H+ (R01248, EC 1.5.1.2). Catalysed by pyrroline-5-carboxylate reductase: WC39_02735.
  O-Phospho-L-serine => L-Cysteine. O-Phospho-L-serine + Hydrogen sulfide <=> L-Cysteine + Orthophosphate (R07274, EC 2.5.1.47). Catalysed by cysteine synthase: WC39_04170.
  L-Histidinol => L-Histidine. L-Histidinol + 2 NAD+ + H2O <=> L-Histidine + 2 NADH + 2 H+ (R01158, EC 1.1.1.23). Catalysed by histidinol dehydrogenase: hisD.
  L-Leucine <=> 4-Methyl-2-oxopentanoate. L-Leucine + 2-Oxoglutarate <=> 4-Methyl-2-oxopentanoate + L-Glutamate (R01090, EC 2.6.1.42). Catalysed by branched-chain amino acid aminotransferase: WC39_03670.

Modules complete in this genome
  Valine/isoleucine biosynthesis, pyruvate => valine / 2-oxobutanoate => isoleucine (M00019)
  Serine biosynthesis, glycerate-3P => serine (M00020)
  Cysteine biosynthesis, serine => cysteine (M00021)
  Shikimate pathway, phosphoenolpyruvate + erythrose-4P => chorismate (M00022)
  Tryptophan biosynthesis, chorismate => tryptophan (M00023)
  Histidine biosynthesis, PRPP => histidine (M00026)
  Ornithine biosynthesis, glutamate => ornithine (M00028)
  Citrate cycle, first carbon oxidation, oxaloacetate => 2-oxoglutarate (M00010)
  Glycolysis, core module involving three-carbon compounds (M00002)
  PRPP biosynthesis, ribose-5P => PRPP (M00005)
  Pentose phosphate pathway, non-oxidative phase, fructose-6P => ribose-5P (M00007)
  Proline biosynthesis, glutamate => proline (M00015)
  Lysine biosynthesis, succinyl-DAP pathway, aspartate => lysine (M00016)
  Methionine biosynthesis, aspartate => homoserine => methionine (M00017)
  Threonine biosynthesis, aspartate => homoserine => threonine (M00018)
  Isoleucine biosynthesis, threonine => 2-oxobutanoate => isoleucine (M00570)
  Leucine biosynthesis, 2-oxoisovalerate => 2-oxoisocaproate (M00432)
  Arginine biosynthesis, ornithine => arginine (M00844)
